One subsystem of Path2Models BMID000000140296, a genome-scale metabolic model of Paludibacter propionicigenes (strain DSM 17365 / JCM 13257 / WB4): 22 reactions and 43 genes.
The model assigns no subsystems; reactions are grouped by the KEGG pathway of their KEGG reaction, so a group may be only a fragment of its pathway. Arrows are two-way because the pipeline did not curate directions.

1. 10-Formyltetrahydrofolate:L-methionyl-tRNA N-formyltransferase, EC 2.1.2.9
   (6S)-5,6,7,8-tetrahydrofolate + N-formylmethionyl-tRNA(fMet) <-> 10-formyltetrahydrofolate(2-) + Met-tRNA(Met)  (intracellular)
   Genes: Palpr_2866

2. L-Methionine:tRNAMet ligase (AMP-forming), EC 6.1.1.10
   H(+) + diphosphate(3-) + AMP + Met-tRNA(Met) <-> ATP + L-methionine zwitterion + tRNA(Met)  (intracellular)
   Genes: Palpr_1786 or MetaCyc_GHIQ_1830_MONOMER

3. L-glutamate:tRNA(Glu) ligase (AMP-forming), EC 6.1.1.17, 6.1.1.24
   ATP + L-glutamate + tRNA(Glu) <-> diphosphate(3-) + AMP + L-glutamyl-tRNA(Glu)  (intracellular)
   Genes: Palpr_1326 or MetaCyc_GHIQ_1358_MONOMER

4. L-Isoleucine:tRNA(Ile) ligase (AMP-forming), EC 6.1.1.5
   H(+) + diphosphate(3-) + AMP + L-isoleucyl-tRNA(Ile) <-> L-isoleucine zwitterion + ATP + tRNA(Ile)  (intracellular)
   Genes: Palpr_1675 or MetaCyc_GHIQ_1714_MONOMER

5. L-Asparagine:tRNA(Asn) ligase (AMP-forming), EC 6.1.1.22
   H(+) + diphosphate(3-) + AMP + Asn-tRNA(Asn) <-> L-asparagine zwitterion + ATP + tRNA(Asn)  (intracellular)
   Genes: Palpr_1926 or MetaCyc_GHIQ_1977_MONOMER

6. L-Histidine:tRNA(His) ligase (AMP-forming), EC 6.1.1.21
   H(+) + diphosphate(3-) + AMP + L-histidyl-tRNA(His) <-> L-histidine zwitterion + ATP + tRNA(His)  (intracellular)
   Genes: Palpr_2597 or MetaCyc_GHIQ_2657_MONOMER

7. L-Phenylalanine:tRNA(Ala) ligase (AMP-forming), EC 6.1.1.20
   H(+) + diphosphate(3-) + AMP + L-phenylalanyl-tRNA(Phe) <-> ATP + tRNA(Phe) + L-phenylalanine  (intracellular)
   Genes: Palpr_1212 or Palpr_1482 or MetaCyc_GHIQ_1241_MONOMER or MetaCyc_GHIQ_1518_MONOMER

8. L-Arginine:tRNA(Arg) ligase (AMP-forming), EC 6.1.1.19
   2 H(+) + diphosphate(3-) + AMP + Arg-tRNA(Arg) <-> ATP + L-argininium(1+) + tRNA(Arg)  (intracellular)
   Genes: Palpr_2492 or MetaCyc_GHIQ_2552_MONOMER

9. L-Glutamine:tRNA(Gln) ligase (AMP-forming), EC 6.1.1.18
   H(+) + diphosphate(3-) + AMP + Gln-tRNA(Gln) <-> ATP + L-glutamine zwitterion + tRNA(Gln)  (intracellular)
   Genes: Palpr_2428 or MetaCyc_GHIQ_2486_MONOMER

10. L-Cysteine:tRNA(Cys) ligase (AMP-forming), EC 6.1.1.16
   H(+) + ATP + L-cysteine zwitterion + tRNA(Cys) <-> diphosphate(3-) + AMP + L-cysteinyl-tRNA(Cys)  (intracellular)
   Genes: Palpr_2275 or MetaCyc_GHIQ_2330_MONOMER

11. glycine:tRNA(Gly) ligase (AMP-forming), EC 6.1.1.14
   H(+) + diphosphate(3-) + AMP + glycyl-tRNA(Gly) <-> glycine + ATP + tRNA(Gly)  (intracellular)
   Genes: Palpr_1775 or MetaCyc_GHIQ_1819_MONOMER

12. L-Aspartate:tRNA(Asp) ligase (AMP-forming), EC 6.1.1.12, 6.1.1.23
   ATP + L-aspartate(1-) + tRNA(Asp) <-> diphosphate(3-) + AMP + L-aspartyl-tRNA(Asn)  (intracellular)
   Genes: Palpr_0688 or MetaCyc_GHIQ_706_MONOMER

13. L-Serine:tRNA(Ser) ligase (AMP-forming), EC 6.1.1.11
   H(+) + diphosphate(3-) + AMP + L-seryl-tRNA(Ser) <-> ATP + L-serine + tRNA(Ser)  (intracellular)
   Genes: Palpr_1280 or MetaCyc_GHIQ_1310_MONOMER

14. L-serine:tRNASec ligase (AMP-forming), EC 6.1.1.11
   H(+) + ATP + L-serine + tRNA(Sec) <-> diphosphate(3-) + AMP + L-seryl-tRNA(Sec)  (intracellular)
   Genes: Palpr_1280 or MetaCyc_GHIQ_1310_MONOMER

15. L-Valine:tRNAVal ligase (AMP-forming), EC 6.1.1.9
   H(+) + diphosphate(3-) + AMP + L-valyl-tRNA(Val) <-> L-valine zwitterion + ATP + tRNA(Val)  (intracellular)
   Genes: Palpr_2868 or MetaCyc_GHIQ_2929_MONOMER

16. L-Alanine:tRNA(Ala) ligase (AMP-forming), EC 6.1.1.7
   H(+) + diphosphate(3-) + AMP + Ala-tRNA(Ala) <-> ATP + L-alanine zwitterion + tRNA(Ala)  (intracellular)
   Genes: Palpr_2688 or MetaCyc_GHIQ_2748_MONOMER

17. L-Lysine:tRNALys ligase (AMP-forming), EC 6.1.1.6
   H(+) + ATP + L-lysinium(1+) + MNXM95609 <-> diphosphate(3-) + AMP + L-lysyl-tRNA(Lys)  (intracellular)
   Genes: Palpr_3047 or MetaCyc_GHIQ_3112_MONOMER

18. L-Leucine:tRNA(Leu) ligase (AMP-forming), EC 6.1.1.4
   H(+) + diphosphate(3-) + AMP + Leu-tRNA(Leu) <-> L-leucine zwitterion + ATP + tRNA(Leu)  (intracellular)
   Genes: Palpr_1315 or MetaCyc_GHIQ_2762_MONOMER or MetaCyc_GHIQ_1347_MONOMER

19. L-Threonine:tRNA(Thr) ligase (AMP-forming), EC 6.1.1.3
   H(+) + diphosphate(3-) + AMP + L-threonyl-tRNA(Thr) <-> L-threonine zwitterion + ATP + tRNA(Thr)  (intracellular)
   Genes: Palpr_0267

20. L-Tryptophan -tRNA(Trp) ligase (AMP-forming), EC 6.1.1.2
   H(+) + diphosphate(3-) + AMP + L-tryptophyl-tRNA(Trp) <-> ATP + tRNA(Trp) + L-tryptophan zwitterion  (intracellular)
   Genes: Palpr_2106 or MetaCyc_GHIQ_2159_MONOMER

21. L-Tyrosine:tRNA(Tyr) ligase (AMP-forming), EC 6.1.1.1
   H(+) + diphosphate(3-) + AMP + L-tyrosyl-tRNA(Tyr) <-> ATP + L-tyrosine zwitterion + tRNA(Tyr)  (intracellular)
   Genes: Palpr_1838 or MetaCyc_GHIQ_1884_MONOMER

22. L-proline:tRNA(Pro) ligase (AMP-forming), EC 6.1.1.15
   H(+) + diphosphate(3-) + AMP + L-prolyl-tRNA(Pro) <-> L-proline + ATP + tRNA(Pro)  (intracellular)
   Genes: Palpr_0709 or MetaCyc_GHIQ_727_MONOMER

Subsystem: Aminoacyl-tRNA biosynthesis